De Novo Triacylglycerol Biosynthesis TG(22:0/22:4(7Z,10Z,13Z,16Z)/22:5(7Z,10Z,13Z,16Z,19Z)) (SMP0092286, PW093307)

Organism: Rattus norvegicus
Category: Metabolic
Propagated by homology from PW020791

Description
A triglyceride (TG, triacylglycerol, TAG, or triacylglyceride) is an ester derived from glycerol and three fatty acids. Triglycerides are the main constituents of body fat in humans and other animals, as well as vegetable fat. They are also present in the blood to enable the bidirectional transference of adipose fat and blood glucose from the liver, and are a major component of human skin oils (Wikipedia). De novo biosynthesis of triglycerides is also known as the phosphatidic acid pathway, and it is mainly associated with the liver and adipose tissue. All membrane-localized enzymes are coloured dark green in the image. First, dihydroxyacetone phosphate (or glycerone phosphate) from glycolysis is used by the cytosolic enzyme glycerol-3-phosphate dehydrogenase [NAD(+)] to synthesize sn-glycerol 3-phosphate. Second, the mitochondrial outer membrane enzyme glycerol-3-phosphate acyltransferase esterifies an acyl-group to the sn-1 position of sn-glycerol 3-phosphate to form 1-acyl-sn-glycerol 3-phosphate (lysophosphatidic acid or LPA). The next three steps are localized to the endoplasmic reticulum membrane. The enzyme 1-acyl-sn-glycerol-3-phosphate acyltransferase converts LPA into phosphatidic acid (1,2-diacyl-sn-glycerol 3-phosphate) by esterifying an acyl-group to the sn-2 position of the glycerol backbone. Next, magnesium-dependent phosphatidate phosphatase catalyzes the conversion of phosphatidic acid into diacylglycerol. Last, the enzyme diacylglycerol O-acyltransferase synthesizes triacylglycerol from diacylglycerol and a fatty acyl-CoA.

Proteins
Glycerol-3-phosphate dehydrogenase [NAD(+)] (Gpd1l, D3ZAP9); Glycerol-3-phosphate acyltransferase 2, mitochondrial (Gpat2, D3ZI76); 1-acylglycerol-3-phosphate O-acyltransferase 1; Lipin 2; Diacylglycerol O-acyltransferase 1 (Dgat1, Q9ERM3)

Metabolites
Adrenoyl-CoA; Clupanodonoyl-CoA; Coenzyme A; DG(22:0/22:4(7Z,10Z,13Z,16Z)/0:0); Dihydroxyacetone phosphate; Docosanoyl-CoA; Glycerol 3-phosphate; Hydrogen Ion; LPA(22:0/0:0); NAD; NADH; PA(22:0/22:4(7Z,10Z,13Z,16Z)); Phosphate; TG(22:0/22:4(7Z,10Z,13Z,16Z)/22:5(7Z,10Z,13Z,16Z,19Z)); Water

Reactions and transport
1. NADH + Dihydroxyacetone phosphate + Hydrogen Ion => NAD + Glycerol 3-phosphate; catalyst: Glycerol-3-phosphate dehydrogenase [NAD(+)], cytoplasmic (Gpd1l)
2. Docosanoyl-CoA + Glycerol 3-phosphate => Coenzyme A + LPA(22:0/0:0); catalyst: Glycerol-3-phosphate acyltransferase 2, mitochondrial (Gpat2)
3. Transport: LPA(22:0/0:0) [Mitochondrial Outer Membrane] => LPA(22:0/0:0) [Endoplasmic Reticulum Membrane]
4. LPA(22:0/0:0) + Adrenoyl-CoA => Coenzyme A + PA(22:0/22:4(7Z,10Z,13Z,16Z)); catalyst: 1-acylglycerol-3-phosphate O-acyltransferase 1
5. Water + PA(22:0/22:4(7Z,10Z,13Z,16Z)) => DG(22:0/22:4(7Z,10Z,13Z,16Z)/0:0) + Phosphate; catalyst: Lipin 2
6. Clupanodonoyl-CoA + DG(22:0/22:4(7Z,10Z,13Z,16Z)/0:0) => Coenzyme A + TG(22:0/22:4(7Z,10Z,13Z,16Z)/22:5(7Z,10Z,13Z,16Z,19Z)); catalyst: Diacylglycerol O-acyltransferase (Dgat1)

Linked pathways
Glycolysis via Dihydroxyacetone phosphate